One subsystem of Lactobacillus plantarum strain dm (Tjmoutinho/Lactobacillus), a genome-scale metabolic model of Lactiplantibacillus plantarum: 10 reactions and 11 genes.
The model file names no subsystems; reactions are grouped by the subsystem or pathway that their identifiers have in BiGG, VMH, KEGG or MetaCyc, so a group may be only a fragment of its pathway.

- H2O + Glycerophosphocholine -> H+ + Glycerol-3-phosphate + Choline in the cytosol. sn-Glycero-3-phosphocholine glycerophosphohydrolase (EC 3.1.4.2, 3.1.4.46), encoded by 1590_._552_._peg_._238 or 1590_._552_._peg_._3218 or 1590_._552_._peg_._421.
- O2 + Glycerol-3-phosphate -> H2O2 + Glycerone-phosphate in the cytosol. sn-Glycerol-3-phosphate:oxygen 2-oxidoreductase (EC 1.1.3.21), encoded by 1590_._552_._peg_._1909.
- NADP + Glycerol-3-phosphate <-> NADPH + H+ + Glycerone-phosphate in the cytosol. sn-Glycerol-3-phosphate:NADP+ 2-oxidoreductase (EC 1.1.1.94), encoded by 1590_._552_._peg_._1624 or 1590_._552_._peg_._1624.
- NAD + Glycerol-3-phosphate <-> NADH + H+ + Glycerone-phosphate in the cytosol. sn-Glycerol-3-phosphate:NAD+ 2-oxidoreductase (EC 1.1.1.8, 1.1.1.94), encoded by 1590_._552_._peg_._1624 or 1590_._552_._peg_._1624.
- Glycerone-phosphate + Acyl-CoA <-> CoA + Acylglycerone phosphate in the cytosol. Acyl-CoA:glycerone-phosphate O-acyltransferase (EC 2.3.1.42), encoded by 1590_._552_._peg_._3255.
- H2O + Glycerophosphoethanolamine <-> H+ + Glycerol-3-phosphate + Aminoethanol in the cytosol. sn-Glycero-3-phosphoethanolamine glycerophosphohydrolase (EC 3.1.4.2, 3.1.4.46), encoded by 1590_._552_._peg_._238 or 1590_._552_._peg_._3218 or 1590_._552_._peg_._421.
- CTP + Glycerol-3-phosphate <-> PPi + CDPglycerol in the cytosol. CTP:sn-glycerol-3-phosphate cytidylyltransferase (EC 2.7.7.39), encoded by 1590_._552_._peg_._111 or 1590_._552_._peg_._173.
- Aminoethanol <-> NH3 + Acetaldehyde in the cytosol. ethanolamine ammonia-lyase (acetaldehyde-forming) (EC 4.3.1.7), encoded by 1590_._552_._peg_._2613.
- ATP + Choline <-> ADP + H+ + Phosphocholine in the cytosol. ATP:choline phosphotransferase (EC 2.7.1.32), encoded by 1590_._552_._peg_._567.
- CTP + Phosphoethanolamine <-> PPi + CDPethanolamine in the cytosol. CTP:ethanolamine-phosphate cytidylyltransferase (EC 2.7.7.14), encoded by 1590_._552_._peg_._378.

Genes: 1590_._552_._peg_._2613, 1590_._552_._peg_._1909, 1590_._552_._peg_._1624, 1590_._552_._peg_._238, 1590_._552_._peg_._3218, 1590_._552_._peg_._421, 1590_._552_._peg_._378, 1590_._552_._peg_._567, 1590_._552_._peg_._3255, 1590_._552_._peg_._111, 1590_._552_._peg_._173

Subsystem: Glycerophospholipid metabolism